OcolligataOC4 (maureencarey/paradigm): Exchange and demand reactions
Organism: an organism or community that the file does not name
134 reactions.

Boundary reactions, cytosol, both ways: lipid.
Boundary reactions, extracellular space, both ways: D-Alanyl-D-alanine; L-Arabinose; Coprogen; Cu+; Copper; L-Cysteine; Dodecanoate (n-C12:0); Iron (Fe3+); Fe(III)dicitrate; Ferrichrome; GDP; Potassium; Sodium; Protoheme C34H30FeN4O4; L-Threonine; Tetradecanoate (n-C14:0); L-Tyrosine; Zinc; H+; Aerobactin; Citrate; Cold adapted KDO(2)-lipid (A); Fe(III)hydroxamate; Reduced glutathione; L-Histidine; L-Isoleucine; L-Lysine; Magnesium; Manganese; Molybdate; Octadecenoate (n-C18:1); Ornithine; Phosphate; Sulfate; Trehalose; KDO(2)-lipid IV(A); H2O; Ergosterol; Hexadecanoate (n-C16:0); Hexadecenoate (n-C16:1); Octadecanoate (n-C18:0); L-Glutamate; D-Ribose; Sulfite; Zymosterol; D-Glucose; Sucrose; Iron; D-Xylose; Thiosulfate; Calcium; L-Arginine; D-Galactose; D-Methionine; Fe2+; Cys Gly; L-Leucine; GMP; L-Valine; Nickel; Phosphatidylethanolamine (18:0/18:2(9Z,12Z)); Phosphatidylethanolamine (18:1(11Z)/18:2(9Z,12Z)); Phosphatidylethanolamine (18:1(11Z)/18:3(5Z,9Z,12Z)); Phosphatidylethanolamine (18:1(9Z)/18:1(9Z)); Phosphatidylethanolamine (18:1(9Z)/18:4(5Z,9Z,12Z,15Z)); Phosphatidylglycerophosphate (1-(11Z)-octadecenoyl,2-hexadecanoyl, 18:1(11Z)/16:0); L-Methionine; L-Tryptophan; Decanoate (n-C10:0); Generic ferrioxamine-Fe-III; Hexanoate (n-C6:0); Core oligosaccharide lipid A; KDO(2)-lipid (A); Octanoate (n-C8:0); Tungstate; Fecosterol; Peptide; Chromate; 1-Phosphatidyl-D-myo-inositol (1-(9Z)-octadecenoyl,2-hexadecanoyl, 18:1(9Z)/16:0); Phosphatidylethanolamine (18:0/18:1(9Z)); Phosphatidylethanolamine (18:1(9Z)/18:2(9Z,12Z)); Phosphatidylglycerol (1-(11Z)-octadecenoyl,2-hexadecanoyl, 18:1(11Z)/16:0); Phosphatidylglycerol (1-(9Z)-octadecenoyl,2-hexadecanoyl, 18:1(9Z)/16:0); Phosphatidylglycerophosphate (1-(9Z)-octadecenoyl,2-hexadecanoyl, 18:1(9Z)/16:0); Cob II alamin C62H88CoN13O14P; L methionine R oxide; L Methionine S oxide; Ferrichrome C24H38FeN9O11; Tetradecenoate (n-C14:1); D-Allose; Episterol; Co2+; Phosphatidylethanolamine (18:0/18:3(5Z,9Z,12Z)); Phosphatidylethanolamine (18:0/18:4(5Z,9Z,12Z,15Z)); Phosphatidylethanolamine (18:1(11Z)/18:1(9Z)); Phosphatidylethanolamine (18:1(11Z)/18:4(5Z,9Z,12Z,15Z)); Phosphatidylethanolamine (18:2(9Z,12Z)/18:3(5Z,9Z,12Z)); Ferroxamine C25H46FeN6O8; Lanosterol; 2-(beta-D-Glucosyl)-sn-glycerol; 1-Phosphatidyl-D-myo-inositol (1-(11Z)-octadecenoyl,2-hexadecanoyl, 18:1(11Z)/16:0); Phosphatidylethanolamine (18:1(9Z)/18:3(5Z,9Z,12Z)); Phosphatidylglycerol (ditetradec-7-enoyl, n-C14:1); Phosphatidylglycerol (dioctadecanoyl, n-C18:0); Phosphatidylglycerophosphate (ditetradecanoyl, n-C14:0); Heptosyl-glucosyl-heptosyl-heptosyl-kdo2-lipidA; Heptosyl-glucosyl-heptosyl-heptosyl-kdo2-lipidA (glucosediamine); 1,2-dihexadec-9-enoyl-sn-glycerol 3-phosphate; Phosphatidylethanolamine (ditetradec-7-enoyl, n-C14:1); Phosphatidylglycerol (dihexadec-9-enoyl, n-C16:1); Phosphatidylglycerophosphate (dihexadecanoyl, n-C16:0); Phosphatidylglycerophosphate (dioctadec-11-enoyl, n-C18:1); 1,2-ditetradec-7-enoyl-sn-glycerol 3-phosphate; 1,2-ditetradecanoyl-sn-glycerol 3-phosphate; 1,2-dihexadecanoyl-sn-glycerol 3-phosphate; Phosphatidylethanolamine (ditetradecanoyl, n-C14:0); Phosphatidylethanolamine (dihexadecanoyl, n-C16:0); Phosphatidylethanolamine (dihexadec-9enoyl, n-C16:1); Phosphatidylglycerol (dihexadecanoyl, n-C16:0); Phosphatidylglycerol (didodecanoyl, n-C12:0); Phosphatidylglycerophosphate (didodecanoyl, n-C12:0); Phosphatidylglycerol (ditetradecanoyl, n-C14:0); Phosphatidylglycerophosphate (ditetradec-7-enoyl, n-C14:1); Phosphatidylglycerol (dioctadec-11-enoyl, n-C18:1); Phosphatidylglycerophosphate (dihexadec-9-enoyl, n-C16:1); Phosphatidylglycerophosphate (dioctadecanoyl, n-C18:0); 1,2-didodecanoyl-sn-glycerol 3-phosphate; 1,2-dioctadecanoyl-sn-glycerol 3-phosphate; 1,2-dioctadec-11-enoyl-sn-glycerol 3-phosphate; Phosphatidylethanolamine (didodecanoyl, n-C12:0); Phosphatidylethanolamine (dioctadecanoyl, n-C18:0); Phosphatidylethanolamine (dioctadec-11-enoyl, n-C18:1).
Boundary reactions, extracellular, both ways: protein.